One subsystem of m9-EX_glc__D_e:10.0-EX_ade_e:8.33Context_Model (extrevaro/e-merlin), a genome-scale metabolic model of Escherichia coli str. K-12 substr. MG1655: 71 reactions and 38 genes.
The model file names no subsystems; reactions are grouped by the subsystem or pathway that their identifiers have in BiGG, VMH, KEGG or MetaCyc, so a group may be only a fragment of its pathway.

- (R)-3-Hydroxydecanoyl-[acyl-carrier protein] -> H2O + Trans-Dec-2-enoyl-[acyl-carrier protein] in the cytosol. 3-hydroxyacyl-[acyl-carrier-protein] dehydratase (n-C10:0) (EC 2.3.1.-, 2.3.1.85, 2.3.1.86), encoded by fabZ [b0180] or fabA [b0954].
- Trans-Dec-2-enoyl-[acyl-carrier protein] <-> Cis-dec-3-enoyl-[acyl-carrier protein] (n-C10:1) in the cytosol. Trans-2-decenoyl-ACP isomerase, encoded by fabA [b0954].
- Cis-dec-3-enoyl-[acyl-carrier protein] (n-C10:1) + Malonyl-[acyl-carrier protein] + H+ -> Acyl carrier protein + 3-oxo-cis-dodec-5-enoyl-[acyl-carrier protein] + CO2 in the cytosol. 3-oxoacyl-[acyl-carrier-protein] synthase (n-C12:1) (EC 2.3.1.41), encoded by fabB [b2323].
- Acyl carrier protein + ATP C10H12N5O13P3 + Tetradecanoate (n-C14:0) -> AMP C10H12N5O7P + Myristoyl-ACP (n-C14:0ACP) + Diphosphate in the cytosol. Acyl-[acyl-carrier-protein] synthetase (n-C14:0) (EC 6.2.1.20), encoded by acpP [b1094] and aas [b2836].
- Malonyl-[acyl-carrier protein] + H+ + Myristoyl-ACP (n-C14:0ACP) -> Acyl carrier protein + 3-Oxohexadecanoyl-[acyl-carrier protein] + CO2 in the cytosol. 3-oxoacyl-[acyl-carrier-protein] synthase (n-C16:0) (EC 2.3.1.86), encoded by fabF [b1095] or fabB [b2323].
- Acyl carrier protein + ATP C10H12N5O13P3 + Hexadecanoate (n-C16:0) -> AMP C10H12N5O7P + Palmitoyl-ACP (n-C16:0ACP) + Diphosphate in the cytosol. Acyl-[acyl-carrier-protein] synthetase  (n-C16:0) (EC 6.2.1.20), encoded by acpP [b1094] and aas [b2836].
- Malonyl-[acyl-carrier protein] + H+ + Palmitoyl-ACP (n-C16:0ACP) -> Acyl carrier protein + 3-Oxooctadecanoyl-[acyl-carrier protein] + CO2 in the cytosol. 3-oxoacyl-[acyl-carrier-protein] synthase (n-C18:0) (EC 2.3.1.41), encoded by fabF [b1095] or fabB [b2323].
- Acyl carrier protein + ATP C10H12N5O13P3 + Hexadecenoate (n-C16:1) -> AMP C10H12N5O7P + Cis-hexadec-9-enoyl-[acyl-carrier protein] (n-C16:1) + Diphosphate in the cytosol. Acyl-[acyl-carrier-protein] synthetase  (n-C16:1), encoded by acpP [b1094] and aas [b2836].
- Malonyl-[acyl-carrier protein] + H+ + Cis-hexadec-9-enoyl-[acyl-carrier protein] (n-C16:1) -> Acyl carrier protein + 3-oxo-cis-vacc-11-enoyl-[acyl-carrier protein] + CO2 in the cytosol. 3-oxoacyl-[acyl-carrier-protein] synthase (n-C18:1) (EC 2.3.1.179), encoded by fabF [b1095].
- Acyl carrier protein + ATP C10H12N5O13P3 + Octadecenoate (n-C18:1) -> AMP C10H12N5O7P + Cis-octadec-11-enoyl-[acyl-carrier protein] (n-C18:1) + Diphosphate in the cytosol. Acyl-[acyl-carrier-protein] synthetase  (n-C18:1), encoded by acpP [b1094] and aas [b2836].
- Acyl carrier protein + ATP C10H12N5O13P3 + Dodecanoate (n-C12:0) -> AMP C10H12N5O7P + Dodecanoyl-ACP (n-C12:0ACP) + Diphosphate in the cytosol. Acyl-[acyl-carrier-protein] synthetase  (n-C12:0) (EC 6.2.1.), encoded by acpP [b1094] and aas [b2836].
- Dodecanoyl-ACP (n-C12:0ACP) + Malonyl-[acyl-carrier protein] + H+ -> Acyl carrier protein + 3-Oxotetradecanoyl-[acyl-carrier protein] + CO2 in the cytosol. 3-oxoacyl-[acyl-carrier-protein] synthase (n-C14:0) (EC 2.3.1.86), encoded by fabF [b1095] or fabB [b2323].
- 3-Oxotetradecanoyl-[acyl-carrier protein] + H+ + NADPH <-> (R)-3-Hydroxytetradecanoyl-[acyl-carrier protein] + NADP+ in the cytosol. 3-oxoacyl-[acyl-carrier-protein] reductase (n-C14:0) (EC 1.1.1.100, 2.3.1.-, 2.3.1.85), encoded by fabG [b1093].
- (R)-3-Hydroxytetradecanoyl-[acyl-carrier protein] -> H2O + Trans-Tetradec-2-enoyl-[acyl-carrier protein] in the cytosol. 3-hydroxyacyl-[acyl-carrier-protein] dehydratase (n-C14:0) (EC 2.3.1.-, 2.3.1.85, 2.3.1.86), encoded by fabZ [b0180] or fabA [b0954].
- (R)-3-Hydroxydodecanoyl-[acyl-carrier protein] -> H2O + Trans-Dodec-2-enoyl-[acyl-carrier protein] in the cytosol. 3-hydroxyacyl-[acyl-carrier-protein] dehydratase (n-C12:0) (EC 2.3.1.-, 2.3.1.85, 2.3.1.86), encoded by fabZ [b0180] or fabA [b0954].
- (R)-3-hydroxy-cis-dodec-5-enoyl-[acyl-carrier protein] -> H2O + Trans-3-cis-5-dodecenoyl-[acyl-carrier protein] in the cytosol. 3-hydroxyacyl-[acyl-carrier-protein] dehydratase (n-C12:1) (EC 4.2.1.61), encoded by fabZ [b0180] or fabA [b0954].
- (R)-3-hydroxy-cis-myristol-7-eoyl-[acyl-carrier protein] -> H2O + Trans-3-cis-7-myristoleoyl-[acyl-carrier protein] in the cytosol. 3-hydroxyacyl-[acyl-carrier-protein] dehydratase (n-C14:1) (EC 4.2.1.61), encoded by fabZ [b0180] or fabA [b0954].
- R-3-hydroxypalmitoyl-[acyl-carrier protein] -> H2O + Trans-Hexadec-2-enoyl-[acyl-carrier protein] in the cytosol. 3-hydroxyacyl-[acyl-carrier-protein] dehydratase (n-C16:0) (EC 2.3.1.-, 2.3.1.85, 2.3.1.86), encoded by fabZ [b0180] or fabA [b0954].
- (R)-3-hydroxy-cis-palm-9-eoyl-[acyl-carrier protein] -> H2O + Trans-3-cis-9-palmitoleoyl-[acyl-carrier protein] in the cytosol. 3-hydroxyacyl-[acyl-carrier-protein] dehydratase (n-C16:1) (EC 4.2.1.61), encoded by fabZ [b0180] or fabA [b0954].
- (R)-3-Hydroxyoctadecanoyl-[acyl-carrier protein] -> H2O + Trans-octadec-2-enoyl-[acyl-carrier protein] in the cytosol. 3-hydroxyacyl-[acyl-carrier-protein] dehydratase (n-C18:0) (EC 2.3.1.-, 4.2.1.-, 4.2.1.61), encoded by fabZ [b0180] or fabA [b0954].
- (R)-3-hydroxy-cis-vacc-11-enoyl-[acyl-carrier protein] -> H2O + Trans-3-cis-11-vacceoyl-[acyl-carrier protein] in the cytosol. 3-hydroxyacyl-[acyl-carrier-protein] dehydratase (n-C18:1) (EC 4.2.1.61), encoded by fabZ [b0180] or fabA [b0954].
- (3R)-3-Hydroxyacyl-[acyl-carrier protein] -> But-2-enoyl-[acyl-carrier protein] + H2O in the cytosol. 3-hydroxyacyl-[acyl-carrier-protein] dehydratase (n-C4:0) (EC 4.2.1.58), encoded by fabZ [b0180] or fabA [b0954].
- (R)-3-Hydroxyhexanoyl-[acyl-carrier protein] -> H2O + Trans-Hex-2-enoyl-[acyl-carrier protein] in the cytosol. 3-hydroxyacyl-[acyl-carrier-protein] dehydratase (n-C6:0) (EC 2.3.1.-, 2.3.1.85, 2.3.1.86), encoded by fabZ [b0180] or fabA [b0954].
- (R)-3-Hydroxyoctanoyl-[acyl-carrier protein] -> H2O + Trans-Oct-2-enoyl-[acyl-carrier protein] in the cytosol. 3-hydroxyacyl-[acyl-carrier-protein] dehydratase (n-C8:0) (EC 2.3.1.-, 2.3.1.85, 2.3.1.86), encoded by fabZ [b0180] or fabA [b0954].
- Malonyl-[acyl-carrier protein] + H+ + Octanoyl-ACP (n-C8:0ACP) -> Acyl carrier protein + 3-Oxodecanoyl-[acyl-carrier protein] + CO2 in the cytosol. 3-oxoacyl-[acyl-carrier-protein] synthase (n-C10:0) (EC 2.3.1.86), encoded by fabF [b1095] or fabB [b2323].
- Decanoyl-ACP (n-C10:0ACP) + Malonyl-[acyl-carrier protein] + H+ -> Acyl carrier protein + 3-Oxododecanoyl-[acyl-carrier protein] + CO2 in the cytosol. 3-oxoacyl-[acyl-carrier-protein] synthase (n-C12:0) (EC 2.3.1.86), encoded by fabF [b1095] or fabB [b2323].
- Cis-dodec-5-enoyl-[acyl-carrier protein] (n-C12:1) + Malonyl-[acyl-carrier protein] + H+ -> Acyl carrier protein + 3-oxo-cis-myristol-7-eoyl-[acyl-carrier protein] + CO2 in the cytosol. 3-oxoacyl-[acyl-carrier-protein] synthase (n-C14:1) (EC 2.3.1.41), encoded by fabB [b2323].
- Malonyl-[acyl-carrier protein] + H+ + Cis-tetradec-7-enoyl-[acyl-carrier protein] (n-C14:1) -> Acyl carrier protein + 3-oxo-cis-palm-9-eoyl-[acyl-carrier protein] + CO2 in the cytosol. 3-oxoacyl-[acyl-carrier-protein] synthase (n-C16:1) (EC 2.3.1.41), encoded by fabB [b2323].
- UDP-N-acetyl-D-mannosaminouronate + Undecaprenyl diphospho N-acetyl-glucosamine -> H+ + UDP C9H11N2O12P2 + Undecaprenyl-diphospho-N-acetylglucosamine-N-acetylmannosaminuronate in the cytosol. UDP-N-acetyl-D-mannosaminuronic acid transferase (EC 2.4.1.180), encoded by rffM [b3794].
- Butyryl-ACP (n-C4:0ACP) + Malonyl-[acyl-carrier protein] + H+ -> Acyl carrier protein + 3-Oxohexanoyl-[acyl-carrier protein] + CO2 in the cytosol. 3-oxoacyl-[acyl-carrier-protein] synthase (n-C6:0) (EC 2.3.1.86), encoded by fabF [b1095] or fabB [b2323].
- Malonyl-[acyl-carrier protein] + H+ + Hexanoyl-ACP (n-C6:0ACP) -> Acyl carrier protein + 3-Oxooctanoyl-[acyl-carrier protein] + CO2 in the cytosol. 3-oxoacyl-[acyl-carrier-protein] synthase (n-C8:0) (EC 2.3.1.86), encoded by fabF [b1095] or fabB [b2323].
- 2 D-Alanine + ATP C10H12N5O13P3 <-> ADP C10H12N5O10P2 + D-Alanyl-D-alanine + H+ + Phosphate in the cytosol. D-alanine-D-alanine ligase (reversible) (EC 6.3.2.4), encoded by ddlB [b0092] or ddlA [b0381].
- D-Alanyl-D-alanine + ATP C10H12N5O13P3 + UDP-N-acetylmuramoyl-L-alanyl-D-gamma-glutamyl-meso-2,6-diaminopimelate -> ADP C10H12N5O10P2 + H+ + Phosphate + UDP-N-acetylmuramoyl-L-alanyl-D-glutamyl-meso-2,6-diaminopimeloyl-D-alanyl-D-alanine in the cytosol. UDP-N-acetylmuramoyl-L-alanyl-D-glutamyl-meso-2,6-diaminopimeloyl-D-alanyl-D-alanine synthetase (EC 6.3.2.10), encoded by murF [b0086].
- Undecaprenyl phosphate + UDP-N-acetylmuramoyl-L-alanyl-D-glutamyl-meso-2,6-diaminopimeloyl-D-alanyl-D-alanine -> Undecaprenyl-diphospho-N-acetylmuramoyl-L-alanyl-D-glutamyl-meso-2,6-diaminopimeloyl-D-alanyl-D-alanine + UMP C9H11N2O9P in the cytosol. Phospho-N-acetylmuramoyl-pentapeptide-transferase (meso-2,6-diaminopimelate) (EC 2.7.8.13), encoded by mraY [b0087].
- UDP-N-acetyl-D-glucosamine + Undecaprenyl-diphospho-N-acetylmuramoyl-L-alanyl-D-glutamyl-meso-2,6-diaminopimeloyl-D-alanyl-D-alanine -> H+ + Undecaprenyl-diphospho-N-acetylmuramoyl-(N-acetylglucosamine)-L-ala-D-glu-meso-2,6-diaminopimeloyl-D-ala-D-ala + UDP C9H11N2O12P2 in the cytosol. UDP-N-acetylglucosamine-N-acetylmuramyl-(pentapeptide)pyrophosphoryl-undecaprenol N-acetylglucosamine transferase (EC 2.4.1.227), encoded by murG [b0090].
- Acetyl-CoA + D-Glucosamine 1-phosphate -> N-Acetyl-D-glucosamine 1-phosphate + CoA + H+ in the cytosol. Glucosamine-1-phosphate N-acetyltransferase (EC 2.3.1.157, 2.3.1.4), encoded by glmU [b3730].
- N-Acetyl-D-glucosamine 1-phosphate + H+ + UTP C9H11N2O15P3 -> Diphosphate + UDP-N-acetyl-D-glucosamine in the cytosol. UDP-N-acetylglucosamine diphosphorylase (EC 2.7.7.23), encoded by glmU [b3730].
- Phosphoenolpyruvate + UDP-N-acetyl-D-glucosamine -> Phosphate + UDP-N-acetyl-3-O-(1-carboxyvinyl)-D-glucosamine in the cytosol. UDP-N-acetylglucosamine 1-carboxyvinyltransferase (EC 2.5.1.7), encoded by murA [b3189].
- H+ + NADPH + UDP-N-acetyl-3-O-(1-carboxyvinyl)-D-glucosamine -> NADP+ + UDP-N-acetylmuramate in the cytosol. UDP-N-acetylenolpyruvoylglucosamine reductase (EC 1.3.1.98), encoded by murB [b3972].
- L-Alanine + ATP C10H12N5O13P3 + UDP-N-acetylmuramate -> ADP C10H12N5O10P2 + H+ + Phosphate + UDP-N-acetylmuramoyl-L-alanine in the cytosol. UDP-N-acetylmuramoyl-L-alanine synthetase (EC 6.3.2.8), encoded by murC [b0091].
- ATP C10H12N5O13P3 + D-Glutamate + UDP-N-acetylmuramoyl-L-alanine -> ADP C10H12N5O10P2 + H+ + Phosphate + UDP-N-acetylmuramoyl-L-alanyl-D-glutamate in the cytosol. UDP-N-acetylmuramoyl-L-alanyl-D-glutamate synthetase (EC 6.3.2.9), encoded by murD [b0088].
- Meso-2,6-Diaminoheptanedioate + ATP C10H12N5O13P3 + UDP-N-acetylmuramoyl-L-alanyl-D-glutamate -> ADP C10H12N5O10P2 + H+ + Phosphate + UDP-N-acetylmuramoyl-L-alanyl-D-gamma-glutamyl-meso-2,6-diaminopimelate in the cytosol. UDP-N-acetylmuramoyl-L-alanyl-D-glutamyl-meso-2,6-diaminopimelate synthetase (EC 6.3.2.13), encoded by murE [b0085].
- ATP C10H12N5O13P3 [cytosol] + CoA [cytosol] + Decanoate (n-C10:0) [periplasm] + H+ [periplasm] -> AMP C10H12N5O7P [cytosol] + Decanoyl-CoA (n-C10:0CoA) [cytosol] + H+ [cytosol] + Diphosphate [cytosol]. Fatty-acid-CoA ligase (decanoate transport via vectoral Co-A coupling), encoded by fadK [b1701] or fadD [b1805].
- ATP C10H12N5O13P3 [cytosol] + CoA [cytosol] + Dodecanoate (n-C12:0) [periplasm] + H+ [periplasm] -> AMP C10H12N5O7P [cytosol] + Dodecanoyl-CoA (n-C12:0CoA) [cytosol] + H+ [cytosol] + Diphosphate [cytosol]. Fatty-acid-CoA ligase (dodecanoate transport via vectoral Co-A coupling), encoded by fadK [b1701] or fadD [b1805].
- Dodecanoyl-CoA (n-C12:0CoA) + H2O -> Dodecanoate (n-C12:0) + CoA + H+ in the cytosol. Fatty-acid-CoA thioesterase (dodecanoate) (EC 3.1.2.2), encoded by tesB [b0452].
- ATP C10H12N5O13P3 [cytosol] + CoA [cytosol] + H+ [periplasm] + Tetradecanoate (n-C14:0) [periplasm] -> AMP C10H12N5O7P [cytosol] + H+ [cytosol] + Diphosphate [cytosol] + Tetradecanoyl-CoA (n-C14:0CoA) [cytosol]. Fatty-acid-CoA ligase (tetradecanoate transport via vectoral Co-A coupling), encoded by fadK [b1701] or fadD [b1805].
- H2O + Tetradecanoyl-CoA (n-C14:0CoA) -> CoA + H+ + Tetradecanoate (n-C14:0) in the cytosol. Fatty-acid-CoA thioesterase (tetradecanoate) (EC 3.1.2.2), encoded by tesB [b0452].
- D-Glucose 1-phosphate + DTTP C10H13N2O14P3 + H+ -> DTDPglucose + Diphosphate in the cytosol. Glucose-1-phosphate thymidylyltransferase (EC 2.7.7.24), encoded by rfbA [b2039] or rffH [b3789].
- DTDPglucose -> DTDP-4-dehydro-6-deoxy-D-glucose + H2O in the cytosol. DTDPglucose 4,6-dehydratase (EC 4.2.1.46), encoded by rfbB [b2041] or rffG [b3788].
- DTDP-4-dehydro-6-deoxy-D-glucose -> DTDP-4-dehydro-6-deoxy-L-mannose in the cytosol. DTDP-4-dehydrorhamnose 3,5-epimerase (EC 5.1.3.13), encoded by rfbC [b2038].
- DTDP-4-dehydro-6-deoxy-L-mannose + H+ + NADPH -> DTDP-L-rhamnose + NADP+ in the cytosol. DTDP-4-dehydrorhamnose reductase (EC 1.1.1.133), encoded by rfbD [b2040].
- ATP C10H12N5O13P3 [cytosol] + CoA [cytosol] + H+ [periplasm] + Tetradecenoate (n-C14:1) [periplasm] -> AMP C10H12N5O7P [cytosol] + H+ [cytosol] + Diphosphate [cytosol] + Tetradecenoyl-CoA (n-C14:1CoA) [cytosol]. Fatty-acid-CoA ligase (tetradecenoate transport via vectoral Co-A coupling), encoded by fadK [b1701] or fadD [b1805].
- ATP C10H12N5O13P3 [cytosol] + CoA [cytosol] + H+ [periplasm] + Hexadecanoate (n-C16:0) [periplasm] -> AMP C10H12N5O7P [cytosol] + H+ [cytosol] + Palmitoyl-CoA (n-C16:0CoA) [cytosol] + Diphosphate [cytosol]. Fatty-acid-CoA ligase (hexadecanoate transport via vectoral Co-A coupling), encoded by fadK [b1701] or fadD [b1805].
- H2O + Palmitoyl-CoA (n-C16:0CoA) -> CoA + H+ + Hexadecanoate (n-C16:0) in the cytosol. Fatty-acid-CoA thioesterase (hexadecanoate) (EC 3.1.2.2, 3.1.2.22), encoded by tesB [b0452].
- ATP C10H12N5O13P3 [cytosol] + CoA [cytosol] + H+ [periplasm] + Hexadecenoate (n-C16:1) [periplasm] -> AMP C10H12N5O7P [cytosol] + H+ [cytosol] + Hexadecenoyl-CoA (n-C16:1CoA) [cytosol] + Diphosphate [cytosol]. Fatty-acid-CoA ligase (hexadecenoate transport via vectoral Co-A coupling), encoded by fadK [b1701] or fadD [b1805].
- H2O + Hexadecenoyl-CoA (n-C16:1CoA) -> CoA + H+ + Hexadecenoate (n-C16:1) in the cytosol. Fatty-acid-CoA thioesterase (hexadecenoate), encoded by tesB [b0452].
- ATP C10H12N5O13P3 [cytosol] + CoA [cytosol] + H+ [periplasm] + Octadecanoate (n-C18:0) [periplasm] -> AMP C10H12N5O7P [cytosol] + H+ [cytosol] + Diphosphate [cytosol] + Stearoyl-CoA (n-C18:0CoA) [cytosol]. Fatty-acid-CoA ligase (octadecanoate transport via vectoral Co-A coupling), encoded by fadK [b1701] or fadD [b1805].
- ATP C10H12N5O13P3 [cytosol] + CoA [cytosol] + H+ [periplasm] + Octadecenoate (n-C18:1) [periplasm] -> AMP C10H12N5O7P [cytosol] + Octadecenoyl-CoA (n-C18:1CoA) [cytosol] + H+ [cytosol] + Diphosphate [cytosol]. Fatty-acid-CoA ligase (octadecenoate transport via vectoral Co-A coupling), encoded by fadK [b1701] or fadD [b1805].
- Octadecenoyl-CoA (n-C18:1CoA) + H2O -> CoA + Octadecenoate (n-C18:1) + H+ in the cytosol. Fatty-acid-CoA thioesterase (octadecenoate), encoded by tesB [b0452].
- ATP C10H12N5O13P3 [cytosol] + CoA [cytosol] + H+ [periplasm] + Hexanoate (n-C6:0) [periplasm] -> AMP C10H12N5O7P [cytosol] + H+ [cytosol] + Hexanoyl-CoA (n-C6:0CoA) [cytosol] + Diphosphate [cytosol]. Fatty-acid-CoA ligase (hexanoate transport via vectoral Co-A coupling), encoded by fadK [b1701] or fadD [b1805].
- ATP C10H12N5O13P3 [cytosol] + CoA [cytosol] + H+ [periplasm] + Octanoate (n-C8:0) [periplasm] -> AMP C10H12N5O7P [cytosol] + H+ [cytosol] + Octanoyl-CoA (n-C8:0CoA) [cytosol] + Diphosphate [cytosol]. Fatty-acid-CoA ligase (octanoate transport via vectoral Co-A coupling), encoded by fadK [b1701] or fadD [b1805].
- H2O + Octanoyl-CoA (n-C8:0CoA) -> CoA + Octanoate (n-C8:0) + H+ in the cytosol. Fatty-acid-CoA thioesterase (octanoate), encoded by tesB [b0452].
- D-Glucose 1-phosphate + H+ + UTP C9H11N2O15P3 -> Diphosphate + UDPglucose in the cytosol. UTP-glucose-1-phosphate uridylyltransferase (irreversible) (EC 2.7.7.64, 2.7.7.9), encoded by galU [b1236].
- D-Glutamate <-> L-Glutamate in the cytosol. Glutamate racemase (EC 5.1.1.3), encoded by murI [b3967].
- D-Fructose 6-phosphate + L-Glutamine -> D-Glucosamine 6-phosphate + L-Glutamate in the cytosol. Glutamine-fructose-6-phosphate transaminase (EC 2.6.1.16), encoded by glmS [b3729].
- D-Glucosamine 1-phosphate <-> D-Glucosamine 6-phosphate in the cytosol. Phosphoglucosamine mutase (EC 5.4.2.10), encoded by glmM [b3176].
- GDP C10H12N5O11P2 + H+ + D-Mannose 1-phosphate -> GDP-D-mannose + Phosphate in the cytosol. Mannose-1-phosphate guanylyltransferase (GDP) (EC 2.7.7.22), encoded by cpsB [b2049].
- GDP-D-mannose + H2O -> GDP C10H12N5O11P2 + H+ + D-Mannose in the cytosol. GDP-mannose mannosyl hydrolase, encoded by gmm [b2051].
- GDP-D-mannose -> GDP-4-dehydro-6-deoxy-D-mannose + H2O in the cytosol. GDP-D-mannose dehydratase (EC 4.2.1.47), encoded by gmd [b2053].
- H2O + Undecaprenyl diphosphate -> H+ + Phosphate + Undecaprenyl phosphate in the cytosol. Undecaprenyl-diphosphatase, encoded by ybjG [b0841] or pgpB [b1278] or bacA [b3057].
- H2O + Undecaprenyl diphosphate -> H+ + Phosphate + Undecaprenyl phosphate in the periplasm. Undecaprenyl-diphosphatase (periplasm), encoded by ybjG [b0841] or pgpB [b1278] or bacA [b3057].

Genes: fabZ, fabA, acpP, aas, fabG, fabF, fabB, rffM, ddlB, ddlA, tesB, glmU, fadK, fadD, rfbA, rffH, galU, murI, gmm, glmS, gmd, cpsB, mraY, glmM, rfbC, rfbD, rfbB, rffG, murE, murA, murG, murD, murC, murB, ybjG, pgpB, bacA, murF

Subsystem: Cell Envelope Biosynthesis